Fatty acid elongation in Ruminococcus champanellensis (strain DSM 18848 / JCM 17042 / 18P13)
Subsystem of Path2Models BMID000000142695, a genome-scale metabolic model of Ruminococcus champanellensis (strain DSM 18848 / JCM 17042 / 18P13). It holds 1 reaction and 2 genes.
The model assigns no subsystems; reactions are grouped by the KEGG pathway of their KEGG reaction, so a group may be only a fragment of its pathway. Arrows are two-way because the pipeline did not curate directions.

- H2O + palmitoyl-CoA <=> H(+) + palmitate + CoA in the intracellular. Palmitoyl-CoA hydrolase (EC 3.1.2.2, 3.1.2.22), encoded by RUM_RS00400 [RUM_00810] or RUM_RS05500 [RUM_11460].